SRR9206339.asm1 (Gibbons-Lab/2021_microbiome_course_data): Alanine and Aspartate Metabolism
Organism: an organism or community that the file does not name
9 reactions and 10 genes.
The model file names no subsystems; reactions are grouped by the subsystem or pathway that their identifiers have in BiGG, VMH, KEGG or MetaCyc, so a group may be only a fragment of its pathway.

- L-Alanine ⇌ D-Alanine in the cytosol. Alanine racemase (EC 5.1.1.1), encoded by k141_57_85 or k141_71_40.
- 2-Oxoglutarate + L-Alanine ⇌ L-Glutamate + Pyruvate in the cytosol. L-alanine transaminase (EC 2.6.1.2), encoded by k141_2_124.
- 2-Oxoglutarate + L-Aspartate ⇌ L-Glutamate + Oxaloacetate in the cytosol. Aspartate transaminase (EC 2.6.1.1), encoded by k141_2_124 or k141_36_24 or k141_36_40.
- L-Asparagine + H2O → L-Aspartate + Ammonium in the periplasm. L-asparaginase (EC 3.5.1.1, 3.5.1.38, 3.5.5.4), encoded by k141_31_23.
- L-Asparagine + H2O → L-Aspartate + Ammonium in the cytosol. L-asparaginase (EC 3.5.1.1, 3.5.1.38, 3.5.5.4), encoded by k141_22_8 or k141_31_23.
- L-Aspartate + ATP + L-Glutamine + H2O → AMP + L-Asparagine + L-Glutamate + H+ + Diphosphate in the cytosol. Asparagine synthase (glutamine-hydrolysing) (EC 6.3.5.4), encoded by k141_22_8 or k141_27_35.
- L-Aspartate + ATP + Ammonium → AMP + L-Asparagine + H+ + Diphosphate in the cytosol. Asparagine synthetase (EC 6.3.1.1, 6.3.5.4), encoded by k141_27_35.
- L-Aspartate + H2O + O2 → Hydrogen peroxide + Ammonium + Oxaloacetate in the cytosol. L-aspartate oxidase (EC 1.4.3.16, 1.4.3.2), encoded by k141_30_33.
- L-Aspartate → Fumarate + Ammonium in the cytosol. L-aspartase (EC 4.3.1.1), encoded by k141_57_77.

Genes: k141_57_85, k141_71_40, k141_2_124, k141_22_8, k141_31_23, k141_27_35, k141_30_33, k141_57_77, k141_36_24, k141_36_40